One subsystem of C_beijerinckii_13821 (DriesClose/Validation-PaRMMoSaHN), a genome-scale metabolic model of an organism or community that the file does not name: 4 reactions and 6 genes.

- 2-Oxoglutarate + L-Tryptophan <=> L-Glutamate + Indolepyruvate in the cytosol. L-Tryptophan:2-oxoglutarate aminotransferase (EC 2.6.1.1, 2.6.1.57, 2.6.1.27), encoded by EGBHEG_00200 or EGBHEG_09735 or EGBHEG_10665.
- 2-Oxoglutarate + L-Phenylalanine <=> L-Glutamate + Phenylpyruvate in the cytosol. L-Phenylalanine:2-oxoglutarate aminotransferase (EC 2.6.1.1, 2.6.1.57, 2.6.1.27), encoded by EGBHEG_00200 or EGBHEG_09735 or EGBHEG_10665.
- 2-Oxoglutarate + 5-Hydroxy-L-tryptophan <=> L-Glutamate + 5-Hydroxyindolepyruvate in the cytosol. 5-Hydroxy-L-tryptophan:2-oxoglutarate aminotransferase (EC 2.6.1.1, 2.6.1.57, 2.6.1.27), encoded by EGBHEG_00200 or EGBHEG_09735 or EGBHEG_10665.
- H2O + NAD + alpha-Tolualdehyde <=> H+ + NADH + PACT in the cytosol. Phenylacetaldehyde:NAD+ oxidoreductase (EC 1.2.1.5), encoded by EGBHEG_04120 or EGBHEG_26430 or EGBHEG_26450.

Subsystem: L-phenylalanine degradation II (anaerobic)